AGORA2 Acinetobacter baumannii OIFC111: Pyruvate metabolism
Organism: Acinetobacter baumannii OIFC111
18 reactions and 25 genes.

- Aminoacetaldehyde + H2O + NAD+ <-> Glycine + 2 H+ + NADH in the cytosol. aldehyde dehydrogenase (aminoacetaldehyde, nad[c]) (EC 1.2.1.3), encoded by ACIN5111_RS10230 or ACIN5111_RS18855 or ACIN5111_RS16405 or ACIN5111_RS15955 or ACIN5111_RS19330 or ACIN5111_RS08115.
- Acetate + ATP <-> Acetyl phosphate + ADP in the cytosol. acetate kinase (EC 2.7.2.1), encoded by ACIN5111_RS07955.
- Acetyl-CoA + phosphate <-> Acetyl phosphate + CoA in the cytosol. phosphotransacetylase (EC 2.3.1.8), encoded by ACIN5111_RS07960.
- CO2 + NADH + Succinyl-CoA -> 2-Oxoglutarate + CoA + NAD+ in the cytosol. 2-Oxogluterate synthase (EC 1.2.4.2, 1.8.1.4, 2.3.1.61), encoded by ACIN5111_RS11420 or ACIN5111_RS11410 or ACIN5111_RS11415.
- D-Glyceraldehyde + H+ + NADH <-> Glycerol + NAD+ in the cytosol. alcohol dehydrogenase (glycerol) (EC 1.1.1.1), encoded by ACIN5111_RS12615 or ACIN5111_RS11490 or ACIN5111_RS06140 or ACIN5111_RS20435 or ACIN5111_RS18870.
- 2 Ferricytochrome c + L-lactate -> 2 Ferrocytochrome C + 2 H+ + Pyruvate in the cytosol. L-Lactate dehydrogenase, irreversible, encoded by ACIN5111_RS17910.
- D-lactate + NAD+ <-> H+ + NADH + Pyruvate in the cytosol. D-Lactate Dehydrogenase (EC 1.1.1.28), encoded by ACIN5111_RS17905.
- H+ + Pyruvate -> Acetaldehyde + CO2 in the cytosol. pyruvate decarboxylase (EC 4.1.1.1), encoded by ACIN5111_RS10240.
- Acetaldehyde + CoA + NAD+ <-> Acetyl-CoA + H+ + NADH in the cytosol. acetaldehyde dehydrogenase (acetylating) (EC 1.2.1.10), no gene assigned.
- Acetyl-CoA + Carboxybiotin-carboxyl-carrier protein -> Holocarboxylase (biotin covalent bound to Lys residue of apoC) + Malonyl-CoA in the cytosol. Acetyl-CoA:carbon-dioxide ligase (ADP-forming) (EC 6.4.1.2), encoded by ACIN5111_RS12235 and ACIN5111_RS07465.
- L-lactate + Ubiquinone-8 -> Pyruvate + Ubiquinol-8 in the cytosol. L-Lactate dehydrogenase (ubiquinone) (EC 1.1.2.3), encoded by ACIN5111_RS17910.
- L-lactate + Menaquinone 8 -> Menaquinol 8 + Pyruvate in the cytosol. L-Lactate dehydrogenase (menaquinone) (EC 1.1.2.3), encoded by ACIN5111_RS17910.
- L-malate + NADP+ -> CO2 + NADPH + Pyruvate in the cytosol. Malic Enzyme (NADP) (EC 1.1.1.40), encoded by ACIN5111_RS10680.
- H+ + Oxaloacetate + phosphate <-> CO2 + H2O + Phosphoenolpyruvate in the cytosol. phosphoenolpyruvate carboxylase, reversible (EC 4.1.1.31), encoded by ACIN5111_RS20505.
- 2 Ferricytochrome c + D-lactate -> 2 Ferrocytochrome C + 2 H+ + Pyruvate in the cytosol. D-Lactate dehydrogenase irreversible (EC 1.1.2.4, 1.1.2.5), encoded by ACIN5111_RS17905.
- H2O + (R)-S-lactoylglutathionate(1-) -> Reduced glutathione + H+ + D-lactate in the cytosol. Hydroxyacylglutathione Hydrolase (EC 3.1.2.6), encoded by ACIN5111_RS18395.
- Reduced glutathione + methylglyoxal -> (R)-S-lactoylglutathionate(1-) in the cytosol. Lactoylglutathione Lyase (EC 4.4.1.5), encoded by ACIN5111_RS10350.
- D-lactate + Ubiquinone-8 -> Pyruvate + Ubiquinol-8 in the cytosol. D-lactate dehydrogenase (EC 1.1.2.4), encoded by ACIN5111_RS17905.

Genes: ACIN5111_RS10230, ACIN5111_RS18855, ACIN5111_RS16405, ACIN5111_RS15955, ACIN5111_RS19330, ACIN5111_RS08115, ACIN5111_RS12235, ACIN5111_RS07465, ACIN5111_RS07955, ACIN5111_RS11420, ACIN5111_RS11410, ACIN5111_RS11415, ACIN5111_RS12615, ACIN5111_RS11490, ACIN5111_RS06140, ACIN5111_RS20435, ACIN5111_RS18870, ACIN5111_RS17905, ACIN5111_RS18395, ACIN5111_RS10350, ACIN5111_RS17910, ACIN5111_RS10680, ACIN5111_RS20505, ACIN5111_RS07960, ACIN5111_RS10240